One subsystem of B_vulgatus (behzadk/ParaGEM), a genome-scale metabolic model of an organism or community that the file does not name: 11 reactions and 11 genes.
The model file names no subsystems; reactions are grouped by the subsystem or pathway that their identifiers have in BiGG, VMH, KEGG or MetaCyc, so a group may be only a fragment of its pathway.

1. Aspartate kinase, EC 2.7.2.4
   L-Aspartate + ATP ⇌ 4-Phospho-L-aspartate + ADP  (cytosol)
   Genes: ABR39715_1 or ABR41459_1

2. Aspartate-semialdehyde dehydrogenase, EC 1.2.1.11
   L-Aspartate 4-semialdehyde + NADP+ + Phosphate ⇌ 4-Phospho-L-aspartate + H+ + NADPH  (cytosol)
   Genes: ABR37933_1

3. L-allo-threonine dehydrogenase, EC 1.1.1.381
   L-Allo-threonine + NADP+ ⇌ L-2-Amino-3-oxobutanoate + H+ + NADPH  (cytosol)
   Genes: ABR40143_1

4. Diaminopimelate epimerase, EC 5.1.1.7
   LL-2,6-Diaminoheptanedioate ⇌ Meso-2,6-Diaminoheptanedioate  (cytosol)
   Genes: ABR41609_1

5. Diaminopimelate decarboxylase, EC 4.1.1.20
   Meso-2,6-Diaminoheptanedioate + H+ → CO2 + L-Lysine  (cytosol)
   Genes: ABR41460_1 or ABR41644_1

6. Homoserine dehydrogenase (NADPH), EC 1.1.1.3
   L-Homoserine + NADP+ ⇌ L-Aspartate 4-semialdehyde + H+ + NADPH  (cytosol)
   Genes: ABR39715_1

7. Dihydrodipicolinate synthase
   L-Aspartate 4-semialdehyde + Pyruvate → 2,3-Dihydrodipicolinate + H+ + 2 H2O  (cytosol)
   Genes: ABR40931_1

8. Dihydrodipicolinate reductase (NADPH), EC 1.3.1.26
   2,3-Dihydrodipicolinate + H+ + NADPH → NADP+ + 2,3,4,5-Tetrahydrodipicolinate  (cytosol)
   Genes: ABR38947_1

9. Homoserine kinase, EC 2.7.1.39
   ATP + L-Homoserine → ADP + H+ + O-Phospho-L-homoserine  (cytosol)

10. Threonine synthase, EC 4.2.3.1
   H2O + O-Phospho-L-homoserine → Phosphate + L-Threonine  (cytosol)
   Genes: ABR39717_1

11. Succinyldiaminopimelate transaminase, EC 2.6.1.17
   2-Oxoglutarate + N-Succinyl-LL-2,6-diaminoheptanedioate ⇌ L-Glutamate + N-Succinyl-2-L-amino-6-oxoheptanedioate  (cytosol)
   Genes: ABR39727_1

Genes: ABR37933_1, ABR39715_1, ABR41459_1, ABR40143_1, ABR41460_1, ABR41644_1, ABR41609_1, ABR38947_1, ABR40931_1, ABR39727_1, ABR39717_1

Subsystem: Threonine and Lysine Metabolism